AGORA2 Streptococcus agalactiae FSL S3 014: Fatty acid biosynthesis
Organism: Streptococcus agalactiae FSL S3 014
3 reactions and 1 gene.

1. 3-Hydroxy-OPC4-CoA :NAD+ Oxidoreductase
   3-Hydroxy-OPC4-CoA + NAD+ ⇌ 3-Oxo-OPC4-CoA + H+ + NADH  (cytosol)
   Genes: SAG0039_RS115205

2. 3-Hydroxy-OPC6-CoA:NAD+ Oxidoreductase
   3-Hydroxy-OPC6-CoA + NAD+ ⇌ 3-Oxo-OPC6-CoA + H+ + NADH  (cytosol)
   Genes: SAG0039_RS115205

3. 3-Hydroxy-OPC8-CoA:NAD+ Oxidoreductase
   3-Hydroxy-OPC8-CoA + NAD+ ⇌ 3-Oxo-OPC8-CoA + H+ + NADH  (cytosol)
   Genes: SAG0039_RS115205